Vitamin B2 metabolism in Enterococcus faecalis TX0635 WH245
Subsystem of AGORA2 Enterococcus faecalis TX0635 WH245, a genome-scale metabolic model of Enterococcus faecalis TX0635 WH245, version 2.01. It holds 6 reactions and 6 genes.

- 4 Fe2+ + 4 H+ + O2 → 4 Fe3+ + 2 H2O in the cytosol. Ferroxidase (EC 1.16.3.1), encoded by UMA_RS05770.
- ATP + GTP → AMP + Guanosine 3-diphosphate 5-triphosphate + H+ in the cytosol. GTP diphosphokinase (EC 2.7.6.5), encoded by UMA_RS15960 or UMA_RS18465.
- H2O + NMN → phosphate + N-Ribosylnicotinamide in the cytosol. 5-Nucleotidase (dTMP) (EC 3.1.3.35, 3.1.3.5, 3.1.3.89), encoded by UMA_RS06835.
- 5-Amino-6-(5-phosphoribitylamino)uracil + H2O → 4-(1-D-Ribitylamino)-5-aminouracil + phosphate in the cytosol. pyrimidine phosphatase (EC 3.1.3.-), encoded by 749509.5.924.peg.
- ATP + Riboflavin → ADP + FMN + H+ in the cytosol. Riboflavin Kinase (EC 2.7.1.26), encoded by 749509.5.1204_17_19.peg.
- ATP + FMN + H+ → FAD + Diphosphate in the cytosol. FMN Adenylyltransferase (EC 2.7.7.2), encoded by 749509.5.1204_17_19.peg.